AGORA2 Bacillus cereus VD200: genome-scale metabolic model of Bacillus cereus VD200 (version 2.01)
AGORA2 reconstructs the metabolism of human-associated microbes: drafts from KBase/ModelSEED refined with the DEMETER pipeline (Heinken et al. 2023, PMID 36658342).

The model has 1977 reactions, 1842 metabolites and 1796 genes. Metabolites by compartment: cytosol 1659, extracellular space 183.

Subsystems (reactions, genes):
- Glycerophospholipid metabolism: 203, 93
- Exchange/demand reaction: 200, 133
- Transport, extracellular: 188, 237
- Fatty acid synthesis: 127, 34
- Cell wall biosynthesis: 86, 65
- Nucleotide interconversion: 78, 77
- Arginine and proline metabolism: 48, 84
- Valine, leucine, and isoleucine metabolism: 45, 63
- Xenobiotics metabolism: 40, 54
- Methionine and cysteine metabolism: 38, 75
- Glycolysis/gluconeogenesis: 35, 63
- Flavonoid, isoflavonoid, and polyphenol metabolism: 35, 24
- Folate metabolism: 29, 43
- Ubiquinone and other terpenoid-quinone biosynthesis: 26, 15
- Citric acid cycle: 24, 29
- Reactions with no subsystem: 24, 73
- Starch and sucrose metabolism: 23, 19
- Glycine, serine, alanine, and threonine metabolism: 22, 38
- Pyrimidine catabolism: 21, 32
- Pyrimidine synthesis: 21, 21
- Pentose phosphate pathway: 21, 34
- Biotin metabolism: 20, 14
- Histidine metabolism: 20, 35
- Pyruvate metabolism: 20, 48
- Tryptophan metabolism: 20, 49
- Peptide metabolism: 19, 10
- Miscellaneous: 19, 61
- NAD metabolism: 18, 30
- Terpenoid backbone biosynthesis: 18, 21
- Fructose and mannose metabolism: 17, 33
- Thiamine metabolism: 17, 26
- Phenylalanine metabolism: 17, 36
- Lysine metabolism: 16, 34
- Propanoate metabolism: 16, 42
- Purine catabolism: 16, 32
- Glutamate metabolism: 16, 25
- Fatty acid oxidation: 15, 25
- Alanine and aspartate metabolism: 15, 33
- Glyoxylate and dicarboxylate metabolism: 14, 30
- Aminosugar metabolism: 14, 28
- Pentose and glucuronate interconversions: 13, 26
- Vitamin B2 metabolism: 13, 21
- CoA synthesis: 12, 15
- Butanoate metabolism: 12, 24
- Vitamin B12 metabolism: 12, 10
- Sulfur metabolism: 11, 27
- Purine synthesis: 11, 12
- Urea cycle: 10, 23
- Heme synthesis: 10, 16
- Beta-alanine metabolism: 9, 24
- Glutathione metabolism: 9, 15
- Tyrosine metabolism: 8, 41
- Drug metabolism: 8, 9
- Nucleotide sugar metabolism: 8, 13
- Vitamin B6 metabolism: 7, 8
- Galactose metabolism: 7, 17
- Sphingolipid metabolism: 6, 9
- Aminobenzoate degradation: 5, 17
- Plant polysaccharide degradation: 5, 4
- N-glycan degradation: 5, 4
- Tetrahydrobiopterin metabolism: 5, 8
- Cholesterol metabolism: 5, 7
- O-glycan degradation: 5, 2
- Unassigned: 5, 10
- Caffeine metabolism: 4, 1
- Nucleotide salvage pathway: 4, 7
- Phenylpropanoid biosynthesis: 4, 2
- Squalene and cholesterol synthesis: 4, 8
- Methane metabolism: 4, 4
- Ascorbate and aldarate metabolism: 4, 5
- Vitamin A metabolism: 4, 10
- Selenoamino acid metabolism: 4, 19
- Inositol phosphate metabolism: 4, 2
- Benzoate degradation: 3, 6
- Zeatin biosynthesis: 3, 3
- Fluorobenzoate degradation: 3, 1
- Biosynthesis of 12-, 14- and 16-membered macrolides: 3, 2
- Steroid metabolism: 3, 4
- Bile acid metabolism: 3, 30
- Geraniol degradation: 3, 8
- Lipopolysaccharide biosynthesis: 3, 4
- Nitrogen metabolism: 3, 3
- Bile acid synthesis: 3, 10
- Fatty acid biosynthesis: 3, 2
- Isoquinoline alkaloid biosynthesis: 3, 4
- ROS detoxification: 3, 23
- D-Arginine and D-ornithine metabolism: 2, 2
- Toluene degradation: 2, 3
- Carbon fixation pathways in prokaryotes: 2, 9
- Tropane, piperidine and pyridine alkaloid biosynthesis: 2, 2
- Atrazine degradation: 2, 4
- Oxidative phosphorylation: 2, 6
- tRNA Charging: 2, 3
- Biosynthesis of siderophore group nonribosomal peptides: 2, 15
- Taurine and hypotaurine metabolism: 2, 6
- Histone phosphorylation: 2, 6
- Limonene and pinene degradation: 2, 4
- Naphthalene degradation: 2, 4
- Others: 2, 4
- Glycine, serine and threonine metabolism: 1, 1
- Phosphonate and phosphinate metabolism: 1, 1
- Indole alkaloid biosynthesis: 1, 2
- C5-branched dibasic acid metabolism: 1, 1
- Nicotine degradation: 1, 1
- Glycosphingolipid metabolism: 1, 2
- Arachidonic acid metabolism: 1, 1
- Ubiquinone synthesis: 1, 1
- Primary amine metabolism: 1, 4
- Oxalate metabolism: 1, 1
- Cyanoamino acid metabolism: 1, 4
- Aminophosphonate metabolism: 1, 2
- Lipoate metabolism: 1, 1
- Carbon fixation in photosynthetic organisms: 1, 1